272563.120 (emmamglass/PATHGENN): Biotin metabolism
Organism: Clostridioides difficile 630
3 reactions and 4 genes.
The model file names no subsystems; reactions are grouped by the subsystem or pathway that their identifiers have in BiGG, VMH, KEGG or MetaCyc, so a group may be only a fragment of its pathway.
The model names genes by KEGG entries, such as wci:WS105_0555. These are probably homologs, not this organism's own genes.

1. Biotin:CoA ligase (AMP-forming) (rxn00792_c), EC 6.2.1.11, 6.3.4.10, 6.3.4.11
   BIOT + ATP => Biotinyl-5-AMP + PPi  (cytosol)
   Genes: wci:WS105_0555 or cdf:CD630_35580 or hwc:Hqrw_3305

2. Biotinyl-5'-AMP:apo-[carboxylase] ligase (AMP-forming) (rxn06864_c), EC 6.3.4.10, 6.3.4.11, 6.3.4.15
   Apo-[carboxylase] + Biotinyl-5-AMP <=> Holo-[carboxylase] + AMP + 2 H+  (cytosol)
   Genes: wci:WS105_0555 or cdf:CD630_35580 or hwc:Hqrw_3305

3. 7,8-Diaminononanoate:carbon-dioxide cyclo-ligase (rxn27785_c), EC 6.3.3.3
   7-8-Diaminononanoate + ATP + CO2 => Dethiobiotin + ADP + Phosphate + 3 H+  (cytosol)
   Genes: sgl:SG1466

Genes: wci:WS105_0555, cdf:CD630_35580, hwc:Hqrw_3305, sgl:SG1466